# Cardiolipin Biosynthesis CL(10:0/i-15:0/16:0/a-21:0) (PW183088)

Organism: Homo sapiens
Category: Metabolic

## Reactions among these elements
1. Dihydroxyacetone phosphate + NADH => Glycerol 3-phosphate + NAD; catalyst: Glycerol-3-phosphate dehydrogenase [NAD(+)], cytoplasmic (GPD1)
2. Decanoyl-CoA + Glycerol 3-phosphate => Coenzyme A + LysoPA(10:0/0:0); catalyst: Glycerol-3-phosphate acyltransferase (GPAM), glycerol-3-phosphate acyltransferase
3. LysoPA(10:0/0:0) + Isopentadecanoyl-CoA => Coenzyme A + PA(10:0/i-15:0); catalyst: 1-Acyl-sn-glycerol-3-phosphate acyltransferase epsilon

## Proteins
Glycerol-3-phosphate dehydrogenase [NAD(+)], cytoplasmic (GPD1, P21695); 1-Acyl-sn-glycerol-3-phosphate acyltransferase epsilon (AGPAT5, Q9NUQ2); Phosphatidate cytidylyltransferase 2 (CDS2, O95674); CDP-diacylglycerol--glycerol-3-phosphate 3-phosphatidyltransferase, mitochondrial (PGS1, Q32NB8); Phosphatidylglycerophosphatase and protein-tyrosine phosphatase 1 (PTPMT1, Q8WUK0); Cardiolipin synthase (CRLS1, Q9UJA2); Glycerol-3-phosphate acyltransferase

## Genes in the diagram
GPAM

## Metabolites
Coenzyme A; Cytidine monophosphate; Cytidine triphosphate; Decanoyl-CoA; Dihydroxyacetone phosphate; Glycerol 3-phosphate; Hydrogen Ion; Isopentadecanoyl-CoA; LysoPA(10:0/0:0); NAD; NADH; PA(10:0/i-15:0); PG(16:0/16:0); Phosphate; Pyrophosphate; Water

## Summary
Cardiolipin (CL) is an important component of the inner mitochondrial membrane where it constitutes about 20% of the total lipid composition. It is essential for the optimal function of numerous enzymes that are involved in mitochondrial energy metabolism (Wikipedia). Cardiolipin biosynthesis occurs mainly in the mitochondria, but there also exists an alternative synthesis route for CDP-diacylglycerol that takes place in the endoplasmic reticulum. This second route may supplement this pathway. All membrane-localized enzymes are coloured dark green in the image. First, dihydroxyacetone phosphate (or glycerone phosphate) from glycolysis is used by the cytosolic enzyme glycerol-3-phosphate dehydrogenase [NAD(+)] to synthesize sn-glycerol 3-phosphate. Second, the mitochondrial outer membrane enzyme glycerol-3-phosphate acyltransferase esterifies an acyl-group to the sn-1 position of sn-glycerol 3-phosphate to form 1-acyl-sn-glycerol 3-phosphate (lysophosphatidic acid or LPA). Third, the enzyme 1-acyl-sn-glycerol-3-phosphate acyltransferase converts LPA into phosphatidic acid (PA or 1,2-diacyl-sn-glycerol 3-phosphate) by esterifying an acyl-group to the sn-2 position of the glycerol backbone. PA is then transferred to the inner mitochondrial membrane to continue cardiolipin synthesis. Fourth, magnesium-dependent phosphatidate cytidylyltransferase catalyzes the conversion of PA into CDP-diacylglycerol. Fifth, CDP-diacylglycerol--glycerol-3-phosphate 3-phosphatidyltransferase synthesizes phosphatidylglycerophosphate (PGP). Sixth, phosphatidylglycerophosphatase and protein-tyrosine phosphatase dephosphorylates PGP to form phosphatidylglycerol (PG). Last, cardiolipin synthase catalyzes the synthesis of cardiolipin by transferring a phosphatidyl group from a second CDP-diacylglycerol to PG. It requires a divalent metal cation cofactor.

## References
PMID 16678169, PMID 21173190, PMID 22409430, PMID 18238778, PMID 16460752